Nitrogen metabolism in Corynebacterium ulcerans 0102
Subsystem of Path2Models BMID000000142169, a genome-scale metabolic model of Corynebacterium ulcerans 0102. It holds 11 reactions and 9 genes.
The model assigns no subsystems; reactions are grouped by the KEGG pathway of their KEGG reaction, so a group may be only a fragment of its pathway. Arrows are two-way because the pipeline did not curate directions.

1. L-Glutamate:ammonia ligase (ADP-forming) (MNXR32767_i), EC 6.3.1.2
   H(+) + L-glutamine zwitterion + ADP + phosphate <=> NH4(+) + ATP + L-glutamate  (intracellular)
   Genes: CULC0102_1687 or CULC0102_1703
   KEGG R00253

2. L-Glutamate:NADP+ oxidoreductase (deaminating) (MNXR33333_i), EC 1.4.1.13, 1.4.1.2, 1.4.1.3, 1.4.1.4
   H2O + NADP(+) + L-glutamate <=> H(+) + NH4(+) + 2-oxoglutarate + NADPH  (intracellular)
   Genes: CULC0102_1577
   KEGG R00248

3. L-glutamate:NAD+ oxidoreductase (deaminating) (MNXR32818_i), EC 1.4.1.2, 1.4.1.3, 1.4.1.4
   H2O + NAD(+) + L-glutamate <=> H(+) + NADH(2-) + NH4(+) + 2-oxoglutarate  (intracellular)
   Genes: CULC0102_1577
   KEGG R00243

4. L-glutamate:NAD+ oxidoreductase (transaminating) (MNXR31608_i), EC 1.4.1.14
   H(+) + NADH(2-) + 2-oxoglutarate + L-glutamine zwitterion <=> NAD(+) + 2 L-glutamate  (intracellular)
   Genes: CULC0102_1577 or CULC0102_1664
   KEGG R00093

5. L-Glutamate:NADP+ oxidoreductase (transaminating) (MNXR31609_i), EC 1.4.1.13
   H(+) + 2-oxoglutarate + L-glutamine zwitterion + NADPH <=> NADP(+) + 2 L-glutamate  (intracellular)
   Genes: CULC0102_1577 or CULC0102_1664
   KEGG R00114

6. Nitrite reductase (NAD(P)H) (MNXR55794_i), EC 1.7.1.4
   5 H(+) + nitrite + 3 NADPH <=> NH4(+) + 2 H2O + 3 NADP(+)  (intracellular)
   Genes: CULC0102_2073 or CULC0102_2074
   KEGG R00789

7. ammonia:ferricytochrome-c oxidoreductase (MNXR16264_i), EC 1.7.2.2
   6 H(+) + nitrite + 6 ferrocytochrome c <=> NH4(+) + 2 H2O + 6 ferricytochrome c  (intracellular)
   Genes: CULC0102_2073 or CULC0102_2074
   KEGG R05712

8. NIRBD-RXN.c (MNXR55793_i), EC 1.6.6.-, 1.7.1.4
   5 H(+) + 3 NADH(2-) + nitrite <=> NH4(+) + 2 H2O + 3 NAD(+)  (intracellular)
   Genes: CULC0102_2073 or CULC0102_2074
   KEGG R00787

9. Ammonia:ferredoxin oxidoreductase (MNXR56716_i), EC 1.7.7.1
   7 H(+) + nitrite + 6 reduced ferredoxin <=> NH4(+) + 6 oxidized ferredoxin + 2 H2O  (intracellular)
   Genes: CULC0102_2073 or CULC0102_2074
   KEGG R00790

10. ethylnitronate:oxygen 2-oxidoreductase (nitrite-forming) (MNXR59104_i), EC 1.13.12.16
   H(+) + nitrite + H2O + flavin mononucleotide + acetaldehyde <=> FMNH2 + nitroethane + dioxygen  (intracellular)
   Genes: CULC0102_0855
   KEGG R00025

11. carbonate hydro-lyase (carbon-dioxide-forming) (MNXR2856_i), EC 1.6.5.4, 4.2.1.1
   H(+) + bicarbonate <=> CO(2) + H2O  (intracellular)
   Genes: CULC0102_0735 or CULC0102_1985
   KEGG R00132, R10092